1313.39228 (emmamglass/Bacterial_Pathogens_GENRE_Database): Inositol phosphate metabolism
Organism: an organism or community that the file does not name
5 reactions and 3 genes.
The model file names no subsystems; reactions are grouped by the subsystem or pathway that their identifiers have in BiGG, VMH, KEGG or MetaCyc, so a group may be only a fragment of its pathway.
The model names genes by KEGG entries, such as liv:LIV_1702. These are probably homologs, not this organism's own genes.

reaction | equation | compartment | EC | gene rule | PMID
scyllo-inositol:NADP+ oxidoreductase | scyllo-Inositol + NADP <=> 2-Inosose + NADPH + H+ | cytosol | 1.1.1.-, 1.1.1.371 | liv:LIV_1702 | -
1D-myo-Inositol 1-phosphate phosphohydrolase | Inositol 1-phosphate + H2O => Phosphate + L-Inositol | cytosol | 3.1.3.25 | spx:SPG_1344 | -
CDPdiacylglycerol:myo-inositol 3-phosphatidyltransferase | L-Inositol + CDP-diacylglycerol <=> 1-Phosphatidyl-myo-inositol + CMP + H+ | cytosol | 2.7.8.11 | - | -
1D-myo-Inositol 4-phosphate phosphohydrolase | Inositol 4-phosphate + H2O => Phosphate + L-Inositol | cytosol | 3.1.3.25 | spx:SPG_1344 | -
D-Chiro-Inositol:Nad+ Oxidoreductase | (+)-chiro-inositol + NAD <=> (2R,3R,4S,5S,6R)-2,3,4,5,6-pentahydroxycyclohexanone + NADH + H+ | cytosol | 1.1.1.18, 1.1.1.369 | arf:AR1Y2_2785 | -